EMBL GEMs Butyrivibrio proteoclasticus P6B7: Vitamins and Cofactor Biosynthesis
Organism: Butyrivibrio proteoclasticus P6B7
5 reactions and 2 genes.
The model file names no subsystems; reactions are grouped by the subsystem or pathway that their identifiers have in BiGG, VMH, KEGG or MetaCyc, so a group may be only a fragment of its pathway.

1. Hydroxymethylpyrimidine kinase (CTP)
   4-Amino-5-hydroxymethyl-2-methylpyrimidine + CTP → 4-Amino-2-methyl-5-phosphomethylpyrimidine + CDP + H+  (cytosol)
   Genes: WP_026652074.1

2. Hydroxymethylpyrimidine kinase (UTP)
   4-Amino-5-hydroxymethyl-2-methylpyrimidine + UTP → 4-Amino-2-methyl-5-phosphomethylpyrimidine + H+ + UDP  (cytosol)
   Genes: WP_026652074.1

3. Hydroxymethylpyrimidine kinase (GTP)
   4-Amino-5-hydroxymethyl-2-methylpyrimidine + GTP → 4-Amino-2-methyl-5-phosphomethylpyrimidine + GDP + H+  (cytosol)
   Genes: WP_026652074.1

4. 2C-methyl-D-erythritol 2,4 cyclodiphosphate dehydratase
   2-C-methyl-D-erythritol 2,4-cyclodiphosphate + H+ + Ferredoxin (reduced form 4:2) → 1-hydroxy-2-methyl-2-(E)-butenyl 4-diphosphate + H2O + Ferredoxin (oxidized form 4:2)  (cytosol)
   Genes: WP_026653216.1

5. 5,10-methylenetetrahydrofolate reductase (FADH2), EC 1.7.99.5
   FADH2 + H+ + 5,10-Methylenetetrahydrofolate → 5-Methyltetrahydrofolate + FAD  (cytosol)

Genes: WP_026652074.1, WP_026653216.1